One subsystem of 641147.8 (emmamglass/ProbioticsAndWomensHealth), a genome-scale metabolic model of Simonsiella muelleri ATCC 29453: 5 reactions and 4 genes.
The model file names no subsystems; reactions are grouped by the subsystem or pathway that their identifiers have in BiGG, VMH, KEGG or MetaCyc, so a group may be only a fragment of its pathway.
Gene identifiers with a prefix, such as smur:BWP33_08135, appear to be sequence matches in KEGG and can belong to other species.

reaction | equation | compartment | EC | gene rule | PMID
D-Glucuronolactone:NAD+ oxidoreductase | Glucurone + 2 H2O + NAD ⇌ D-Glucarate + NADH + 3 H+ | cytosol | 1.2.1.3 | smur:BWP33_08135 | -
L-Gulono-1,4-Lactone:Oxygen 2-Oxidoreductase | L-Gulonolactone + O2 → L-xylo-Hexulonolactone + H2O2 | cytosol | 1.1.3.8 | wfu:AXE80_11085 | -
rxn00449 | L-Ascorbate + H+ ⇌ L-xylo-Hexulonolactone | cytosol | 1.1.3.8 | wfu:AXE80_11085 | -
L-ascorbate 6-phosphate lactonase | L-Ascorbate 6-phosphate + H2O ⇌ 3-keto-L-gulonate-6-phosphate | cytosol | 3.1.1.- | hlc:CHINAEXTREME15090 | -
L-Gulono-1,4-lactone lactonohydrolase | H2O + L-Gulonolactone ⇌ Gulonate + H+ | cytosol | 3.1.1.17, 3.1.1.25 | psl:Psta_4204 | -

Genes: smur:BWP33_08135, wfu:AXE80_11085, hlc:CHINAEXTREME15090, psl:Psta_4204

Subsystem: Ascorbate and aldarate metabolism